Metabolic pathways - Cupriavidus pauculus (part 9 of 9)
KEGG pathway cpau01100
Organism: Cupriavidus pauculus (Prokaryotes > Bacteria > Betaproteobacteria > Cupriavidus)
The steps and any description are KEGG's general ones. This genome's genes are matched to them by orthology.

[Further reactions]
* 4-Carboxy-4-hydroxy-2-oxoadipate <=> Oxaloacetate. 4-Carboxy-4-hydroxy-2-oxoadipate <=> Oxaloacetate + Pyruvate (R00350, EC 4.1.3.17). Catalysed by 4-hydroxy-4-methyl-2-oxoglutarate aldolase: EHF44_18865.
* 4-Hydroxy-2-oxoglutarate <=> Glyoxylate. 4-Hydroxy-2-oxoglutarate <=> Pyruvate + Glyoxylate (R00470, EC 4.1.3.42). Catalysed by 2-dehydro-3-deoxyphosphogluconate aldolase / (4S)-4-hydroxy-2-oxoglutarate aldolase: EHF44_25455.
* L-Asparagine <=> L-Aspartate. L-Asparagine + H2O <=> L-Aspartate + Ammonia (R00485, EC 3.5.1.1, 3.5.1.38). Catalysed by L-asparaginase: EHF44_00180, EHF44_12690; glutamin-(asparagin-)ase: EHF44_13380; L-asparaginase / beta-aspartyl-peptidase: EHF44_12975.
* ITP <=> IMP. ITP + H2O <=> IMP + Diphosphate (R00720, EC 3.6.1.66). Catalysed by XTP/dITP diphosphohydrolase: rdgB.
* ITP <=> IDP. ATP + IDP <=> ADP + ITP (R00722, EC 2.7.4.6). Catalysed by nucleoside-diphosphate kinase: EHF44_12175.
* Ethanol <=> Acetaldehyde. Ethanol + NAD+ <=> Acetaldehyde + NADH + H+ (R00754, EC 1.1.1.1). Catalysed by S-(hydroxymethyl)glutathione dehydrogenase / alcohol dehydrogenase: EHF44_25375.
* P1,P4-Bis(5'-uridyl) tetraphosphate <=> UTP. P1,P4-Bis(5'-uridyl) tetraphosphate + H2O <=> UTP + UMP (R00969, EC 3.6.1.17). Catalysed by bis(5'-nucleosidyl)-tetraphosphatase: EHF44_10220.
* ADP-ribose <=> D-Ribose 5-phosphate. ADP-ribose + H2O <=> AMP + D-Ribose 5-phosphate (R01054, EC 3.6.1.13, 3.6.1.-). Catalysed by ADP-ribose diphosphatase: EHF44_17675.
* P1,P4-Bis(5'-guanosyl) tetraphosphate <=> GTP. P1,P4-Bis(5'-guanosyl) tetraphosphate + H2O <=> GTP + GMP (R01232, EC 3.6.1.17). Catalysed by bis(5'-nucleosidyl)-tetraphosphatase: EHF44_10220.
* O-Acetyl-L-homoserine <=> L-Homocysteine. O-Acetyl-L-homoserine + Hydrogen sulfide <=> L-Homocysteine + Acetate (R01287, EC 2.5.1.49). Catalysed by O-acetylhomoserine (thiol)-lyase: EHF44_15930.
* Phenyllactate <=> Phenylpyruvate. Phenyllactate + NAD+ <=> Phenylpyruvate + NADH + H+ (R01370, EC 1.1.1.237). Catalysed by hydroxycarboxylate dehydrogenase B: EHF44_13540.
* Phenyllactate <=> Phenylpyruvate. Phenyllactate + NADP+ <=> Phenylpyruvate + NADPH + H+ (R01371, EC 1.1.1.237). Catalysed by hydroxycarboxylate dehydrogenase B: EHF44_13540.
* Acyl-[acyl-carrier protein] <=> trans-2,3-Dehydroacyl-[acyl-carrier protein]. Acyl-[acyl-carrier protein] + NADP+ <=> trans-2,3-Dehydroacyl-[acyl-carrier protein] + NADPH + H+ (R01404, EC 1.3.1.10). Catalysed by enoyl-[acyl-carrier protein] reductase I: fabI.
* 5-Methylcytosine <=> Thymine. 5-Methylcytosine + H2O <=> Thymine + Ammonia (R01411, EC 3.5.4.1). Catalysed by cytosine/creatinine deaminase: EHF44_18315.
* Cob(I)alamin <=> Cobamide coenzyme. ATP + Cob(I)alamin <=> Triphosphate + Cobamide coenzyme (R01492, EC 2.5.1.17). Catalysed by cob(I)alamin adenosyltransferase: EHF44_08445; cob(I)alamin adenosyltransferase: cobO.
* Deoxycytidine <=> dCMP. dCMP + H2O <=> Deoxycytidine + Orthophosphate (R01664, EC 3.1.3.5). Catalysed by 5'/3'-nucleotidase: surE.
* Pyridoxal <=> Pyridoxamine. Pyridoxamine + H2O + Oxygen <=> Pyridoxal + Ammonia + Hydrogen peroxide (R01710, EC 1.4.3.5). Catalysed by pyridoxamine 5'-phosphate oxidase: pdxH.
* Pyridoxal <=> Pyridoxine. Pyridoxine + Oxygen <=> Pyridoxal + Hydrogen peroxide (R01711, EC 1.4.3.5). Catalysed by pyridoxamine 5'-phosphate oxidase: pdxH.
* (R)-S-Lactoylglutathione <=> (R)-Lactate. (R)-S-Lactoylglutathione + H2O <=> Glutathione + (R)-Lactate (R01736, EC 3.1.2.6). Catalysed by hydroxyacylglutathione hydrolase: EHF44_06245, gloB (EHF44_11735).
* 2-Keto-D-gluconic acid <=> D-Gluconic acid. D-Gluconic acid + NADP+ <=> 2-Keto-D-gluconic acid + NADPH + H+ (R01739, EC 1.1.1.215). Catalysed by glyoxylate/hydroxypyruvate/2-ketogluconate reductase: EHF44_11135.
* 2-Keto-D-gluconic acid <=> D-Gluconic acid. D-Gluconic acid + FAD <=> 2-Keto-D-gluconic acid + FADH2 (R01741, EC 1.1.99.3). Catalysed by gluconate 2-dehydrogenase alpha chain: EHF44_25325; gluconate 2-dehydrogenase gamma chain: EHF44_25320.
* O-Acetyl-L-homoserine <=> L-Homoserine. Acetyl-CoA + L-Homoserine <=> CoA + O-Acetyl-L-homoserine (R01776, EC 2.3.1.31). Catalysed by homoserine O-acetyltransferase/O-succinyltransferase: EHF44_04685.
* O-Acetyl-L-homoserine <=> L-Homocysteine. O-Acetyl-L-homoserine + Thiosulfate + Thioredoxin + H+ <=> L-Homocysteine + Sulfite + Thioredoxin disulfide + Acetate (R02026). Catalysed by O-acetylhomoserine (thiol)-lyase: EHF44_15930.
* Imidazole-4-acetaldehyde <=> Imidazole-4-acetate. Imidazole-4-acetaldehyde + NAD+ + H2O <=> Imidazole-4-acetate + NADH + H+ (R04065, EC 1.2.1.3). Catalysed by aldehyde dehydrogenase (NAD+): EHF44_02245, EHF44_13355, EHF44_13860, EHF44_24575.
* Nicotinamide-beta-riboside <=> Nicotinamide D-ribonucleotide. Nicotinamide D-ribonucleotide + H2O <=> Nicotinamide-beta-riboside + Orthophosphate (R02323, EC 3.1.3.5). Catalysed by 5'/3'-nucleotidase: surE.
* Nicotinamide D-ribonucleotide <=> NAD+. ATP + Nicotinamide D-ribonucleotide <=> Diphosphate + NAD+ (R00137, EC 2.7.7.18). Catalysed by nicotinate-nucleotide adenylyltransferase: EHF44_01745.
* Nicotinamide D-ribonucleotide <=> Nicotinate D-ribonucleotide. Nicotinamide D-ribonucleotide + H2O <=> Nicotinate D-ribonucleotide + Ammonia (R02322, EC 3.5.1.42). Catalysed by nicotinamide-nucleotide amidase: EHF44_08115, EHF44_21345.
* 2,4-Diketo-3-deoxy-L-fuconate <=> (S)-Lactate. 2,4-Diketo-3-deoxy-L-fuconate + H2O <=> (S)-Lactate + Pyruvate (R10691, EC 3.7.1.26). Catalysed by 2,4-didehydro-3-deoxy-L-rhamnonate hydrolase: EHF44_05295.
* Deoxyuridine <=> dUMP. dUMP + H2O <=> Deoxyuridine + Orthophosphate (R02102, EC 3.1.3.5). Catalysed by 5'/3'-nucleotidase: surE.
* Deoxyuridine <=> Uracil. Deoxyuridine + Orthophosphate <=> Uracil + 2-Deoxy-D-ribose 1-phosphate (R02484, EC 2.4.2.4). Catalysed by thymidine phosphorylase: phnN.
* (R)-Lactaldehyde <=> Methylglyoxal. (R)-Lactaldehyde + NAD+ <=> Methylglyoxal + NADH + H+ (R02527, EC 1.1.1.79). Catalysed by glyoxylate/hydroxypyruvate reductase: EHF44_04810.
* (R)-S-Lactoylglutathione <=> Methylglyoxal. (R)-S-Lactoylglutathione <=> Glutathione + Methylglyoxal (R02530, EC 4.4.1.5). Catalysed by lactoylglutathione lyase: EHF44_03175.
* beta-D-Fructose 6-phosphate <=> alpha-D-Glucose 6-phosphate. alpha-D-Glucose 6-phosphate <=> beta-D-Fructose 6-phosphate (R02740, EC 5.3.1.9). Catalysed by glucose-6-phosphate isomerase: EHF44_14910.
* 3-Oxoacyl-[acyl-carrier protein] <=> (3R)-3-Hydroxyacyl-[acyl-carrier protein]. (3R)-3-Hydroxyacyl-[acyl-carrier protein] + NADP+ <=> 3-Oxoacyl-[acyl-carrier protein] + NADPH + H+ (R02767, EC 1.1.1.100). Catalysed by 3-oxoacyl-[acyl-carrier protein] reductase: EHF44_01705, EHF44_02255, fabG, EHF44_14070, EHF44_16000, EHF44_20555, EHF44_25960.
* (3R)-3-Hydroxyacyl-[acyl-carrier protein] <=> trans-2,3-Dehydroacyl-[acyl-carrier protein]. (3R)-3-Hydroxyacyl-[acyl-carrier protein] <=> trans-2,3-Dehydroacyl-[acyl-carrier protein] + H2O (R10208, EC 4.2.1.59). Catalysed by 3-hydroxyacyl-[acyl-carrier-protein] dehydratase: EHF44_13205.
* UDP-N-acetylmuramoyl-L-alanine <=> UDP-N-acetylmuramoyl-L-alanyl-D-glutamate. ATP + UDP-N-acetylmuramoyl-L-alanine + D-Glutamate <=> ADP + Orthophosphate + UDP-N-acetylmuramoyl-L-alanyl-D-glutamate (R02783, EC 6.3.2.9). Catalysed by UDP-N-acetylmuramoylalanine--D-glutamate ligase: EHF44_07715.
* UDP-N-acetylmuramoyl-L-alanyl-gamma-D-glutamyl-L-lysine <=> UDPMurNAc(oyl-L-Ala-D-gamma-Glu-L-Lys-D-Ala-D-Ala). ATP + UDP-N-acetylmuramoyl-L-alanyl-gamma-D-glutamyl-L-lysine + D-Alanyl-D-alanine <=> ADP + Orthophosphate + UDPMurNAc(oyl-L-Ala-D-gamma-Glu-L-Lys-D-Ala-D-Ala) (R04573, EC 6.3.2.10). Catalysed by UDP-N-acetylmuramoyl-tripeptide--D-alanyl-D-alanine ligase: murF.
* UDPMurNAc(oyl-L-Ala-D-gamma-Glu-L-Lys-D-Ala-D-Ala) <=> MurAc(oyl-L-Ala-D-gamma-Glu-L-Lys-D-Ala-D-Ala)-diphospho-undecaprenol. UDPMurNAc(oyl-L-Ala-D-gamma-Glu-L-Lys-D-Ala-D-Ala) + di-trans,poly-cis-Undecaprenyl phosphate <=> UMP + MurAc(oyl-L-Ala-D-gamma-Glu-L-Lys-D-Ala-D-Ala)-diphospho-undecaprenol (R05629, EC 2.7.8.13). Catalysed by phospho-N-acetylmuramoyl-pentapeptide-transferase: EHF44_07710.
* MurAc(oyl-L-Ala-D-gamma-Glu-L-Lys-D-Ala-D-Ala)-diphospho-undecaprenol <=> Undecaprenyl-diphospho-N-acetylmuramoyl-(N-acetylglucosamine)-L-alanyl-gamma-D-glutamyl-L-lysyl-D-alanyl-D-alanine. MurAc(oyl-L-Ala-D-gamma-Glu-L-Lys-D-Ala-D-Ala)-diphospho-undecaprenol + UDP-N-acetyl-alpha-D-glucosamine <=> Undecaprenyl-diphospho-N-acetylmuramoyl-(N-acetylglucosamine)-L-alanyl-gamma-D-glutamyl-L-lysyl-D-alanyl-D-alanine + UDP (R05662, EC 2.4.1.227). Catalysed by UDP-N-acetylglucosamine--N-acetylmuramyl-(pentapeptide) pyrophosphoryl-undecaprenol N-acetylglucosamine transferase: murG.
* P1,P4-Bis(5'-xanthosyl) tetraphosphate <=> XTP. P1,P4-Bis(5'-xanthosyl) tetraphosphate + H2O <=> XTP + Xanthosine 5'-phosphate (R02805, EC 3.6.1.17). Catalysed by bis(5'-nucleosidyl)-tetraphosphatase: EHF44_10220.
* XTP <=> Xanthosine 5'-phosphate. XTP + H2O <=> Xanthosine 5'-phosphate + Diphosphate (R02720, EC 3.6.1.66). Catalysed by XTP/dITP diphosphohydrolase: rdgB.
* Pantetheine <=> Pantetheine 4'-phosphate. ATP + Pantetheine <=> ADP + Pantetheine 4'-phosphate (R02971, EC 2.7.1.33). Catalysed by type III pantothenate kinase: EHF44_05030.
* 3-Mercaptolactate <=> Mercaptopyruvate. 3-Mercaptolactate + NAD+ <=> Mercaptopyruvate + NADH + H+ (R03104, EC 1.1.1.27). Catalysed by L-lactate dehydrogenase: EHF44_02600.
* UDP-N-acetylmuramoyl-L-alanine <=> UDP-N-acetylmuramate. ATP + UDP-N-acetylmuramate + L-Alanine <=> ADP + Orthophosphate + UDP-N-acetylmuramoyl-L-alanine (R03193, EC 6.3.2.8). Catalysed by UDP-N-acetylmuramate--alanine ligase: EHF44_07730.
* 4-Trimethylammoniobutanal <=> 4-Trimethylammoniobutanoate. 4-Trimethylammoniobutanal + NAD+ + H2O <=> 4-Trimethylammoniobutanoate + NADH + H+ (R03283, EC 1.2.1.3). Catalysed by aldehyde dehydrogenase (NAD+): EHF44_02245, EHF44_13355, EHF44_13860, EHF44_24575.
* 2-Carboxy-2,5-dihydro-5-oxofuran-2-acetate <=> 3-Carboxy-cis,cis-muconate (R03307, EC 5.5.1.2). Catalysed by 3-carboxy-cis,cis-muconate cycloisomerase: EHF44_19570.
* 3-Carboxy-cis,cis-muconate <=> 3,4-Dihydroxybenzoate. 3,4-Dihydroxybenzoate + Oxygen <=> 3-Carboxy-cis,cis-muconate (R01631, EC 1.13.11.3). Catalysed by protocatechuate 3,4-dioxygenase, alpha subunit: pcaG (EHF44_19575); protocatechuate 3,4-dioxygenase, beta subunit: pcaH (EHF44_19580).
* (R)-3-(4-Hydroxyphenyl)lactate <=> 3-(4-Hydroxyphenyl)pyruvate. (R)-3-(4-Hydroxyphenyl)lactate + NAD+ <=> 3-(4-Hydroxyphenyl)pyruvate + NADH + H+ (R03337, EC 1.1.1.237). Catalysed by hydroxycarboxylate dehydrogenase B: EHF44_13540.
* (R)-3-(4-Hydroxyphenyl)lactate <=> 3-(4-Hydroxyphenyl)pyruvate. (R)-3-(4-Hydroxyphenyl)lactate + NADP+ <=> 3-(4-Hydroxyphenyl)pyruvate + NADPH + H+ (R03339, EC 1.1.1.237). Catalysed by hydroxycarboxylate dehydrogenase B: EHF44_13540.
* 2-Carboxy-2,5-dihydro-5-oxofuran-2-acetate <=> 2-Oxo-2,3-dihydrofuran-5-acetate. 2-Carboxy-2,5-dihydro-5-oxofuran-2-acetate <=> 2-Oxo-2,3-dihydrofuran-5-acetate + CO2 (R03470, EC 4.1.1.44). Catalysed by 4-carboxymuconolactone decarboxylase: EHF44_26090; 3-oxoadipate enol-lactonase / 4-carboxymuconolactone decarboxylase: pcaD.
* 2',3'-Cyclic AMP <=> 3'-AMP. 2',3'-Cyclic AMP + H2O <=> 3'-AMP (R03537, EC 3.1.4.16). Catalysed by 2',3'-cyclic-nucleotide 2'-phosphodiesterase / 3'-nucleotidase: EHF44_02535.
* 3'-AMP <=> Adenosine. 3'-AMP + H2O <=> Adenosine + Orthophosphate (R01562, EC 3.1.3.6). Catalysed by 2',3'-cyclic-nucleotide 2'-phosphodiesterase / 3'-nucleotidase: EHF44_02535; 5'/3'-nucleotidase: surE.
* 2',3'-Cyclic UMP <=> 3'-UMP. 2',3'-Cyclic UMP + H2O <=> 3'-UMP (R03538, EC 3.1.4.16). Catalysed by 2',3'-cyclic-nucleotide 2'-phosphodiesterase / 3'-nucleotidase: EHF44_02535.
* 3'-UMP <=> Uridine. 3'-UMP + H2O <=> Uridine + Orthophosphate (R01877, EC 3.1.3.6). Catalysed by 2',3'-cyclic-nucleotide 2'-phosphodiesterase / 3'-nucleotidase: EHF44_02535; 5'/3'-nucleotidase: surE.
* Cyanate <=> Carbamate. Cyanate + H+ + HCO3- <=> CO2 + Carbamate (R03546, EC 4.2.1.104). Catalysed by cyanate lyase: cynS (EHF44_22000).
* Carbamate <=> Carbamoyl phosphate. ATP + Carbamate <=> ADP + Carbamoyl phosphate (R01395, EC 6.3.5.5). Catalysed by carbamoyl-phosphate synthase large subunit: EHF44_11795; carbamoyl-phosphate synthase small subunit: EHF44_11785.
* Hydrogen selenide <=> Selenophosphoric acid. ATP + Hydrogen selenide + H2O <=> AMP + Selenophosphoric acid + Orthophosphate (R03595, EC 2.7.9.3). Catalysed by selenide, water dikinase: selD (EHF44_21515).
* Selenophosphoric acid <=> L-Selenocysteinyl-tRNA(Sec). L-Seryl-tRNA(Sec) + Selenophosphoric acid <=> L-Selenocysteinyl-tRNA(Sec) + Orthophosphate (R08219, EC 2.9.1.1). Catalysed by L-seryl-tRNA(Ser) seleniumtransferase: EHF44_21495.
* Glutaminyl-tRNA <=> L-Glutamine. ATP + L-Glutamine + tRNA(Gln) <=> AMP + Diphosphate + Glutaminyl-tRNA (R03652, EC 6.1.1.18). Catalysed by glutaminyl-tRNA synthetase: EHF44_09750.
* Phylloquinone <=> Phylloquinol. Phylloquinone + NADH + H+ <=> Phylloquinol + NAD+ (R03816, EC 1.6.5.2). Catalysed by NAD(P)H dehydrogenase (quinone): EHF44_19815; NAD(P)H dehydrogenase (quinone): EHF44_15950.
* Glutaminyl-tRNA <=> L-Glutamyl-tRNA(Gln). Glutaminyl-tRNA + L-Glutamate + Orthophosphate + ADP <=> L-Glutamyl-tRNA(Gln) + L-Glutamine + ATP + H2O (R03905, EC 6.3.5.7). Catalysed by aspartyl-tRNA(Asn)/glutamyl-tRNA(Gln) amidotransferase subunit A: gatA (EHF44_05170), EHF44_15075; aspartyl-tRNA(Asn)/glutamyl-tRNA(Gln) amidotransferase subunit B: gatB (EHF44_05185); aspartyl-tRNA(Asn)/glutamyl-tRNA(Gln) amidotransferase subunit C: gatC (EHF44_05165).
* 2',3'-Cyclic CMP <=> 3'-CMP. 2',3'-Cyclic CMP + H2O <=> 3'-CMP (R03929, EC 3.1.4.16). Catalysed by 2',3'-cyclic-nucleotide 2'-phosphodiesterase / 3'-nucleotidase: EHF44_02535.
* 3'-CMP <=> Cytidine. 3'-CMP + H2O <=> Cytidine + Orthophosphate (R02370, EC 3.1.3.6). Catalysed by 2',3'-cyclic-nucleotide 2'-phosphodiesterase / 3'-nucleotidase: EHF44_02535; 5'/3'-nucleotidase: surE.
* Chloranil <=> Tetrachlorohydroquinone. Tetrachlorohydroquinone + NAD+ <=> Chloranil + NADH + H+ (R11585, EC 1.1.1.404). Catalysed by tetrachlorobenzoquinone reductase: EHF44_27450.
* 3-Hydroxyisovaleryl-CoA <=> 3-Methylcrotonyl-CoA. 3-Hydroxyisovaleryl-CoA <=> 3-Methylcrotonyl-CoA + H2O (R04137, EC 4.2.1.17). Catalysed by enoyl-CoA hydratase: EHF44_07565.
* 2-Aminoethylphosphonate <=> Phosphonoacetaldehyde. 2-Aminoethylphosphonate + Pyruvate <=> Phosphonoacetaldehyde + L-Alanine (R04152, EC 2.6.1.37). Catalysed by 2-aminoethylphosphonate-pyruvate transaminase: EHF44_14450.
* (2S,3S)-3-Hydroxy-2-methylbutanoyl-CoA <=> 2-Methylbut-2-enoyl-CoA. (2S,3S)-3-Hydroxy-2-methylbutanoyl-CoA <=> 2-Methylbut-2-enoyl-CoA + H2O (R04204, EC 4.2.1.17). Catalysed by enoyl-CoA hydratase: EHF44_07565.
* 2-Methylbut-2-enoyl-CoA <=> (S)-2-Methylbutanoyl-CoA. (S)-2-Methylbutanoyl-CoA + Acceptor <=> 2-Methylbut-2-enoyl-CoA + Reduced acceptor (R03172, EC 1.3.8.1, 1.3.8.7). Catalysed by butyryl-CoA dehydrogenase: EHF44_04870; acyl-CoA dehydrogenase: EHF44_11765, EHF44_17535, EHF44_18455, EHF44_19620, EHF44_20335, EHF44_21855.
* O-1-Alk-1-enyl-2-acyl-sn-glycero-3-phosphoethanolamine <=> 1-Alkenyl-2-acylglycerol. O-1-Alk-1-enyl-2-acyl-sn-glycero-3-phosphoethanolamine + H2O <=> 1-Alkenyl-2-acylglycerol + Ethanolamine phosphate (R07381, EC 3.1.4.3). Catalysed by phospholipase C: EHF44_19050, EHF44_21155, EHF44_26480.
* O-1-Alk-1-enyl-2-acyl-sn-glycero-3-phosphoethanolamine <=> 2-Acyl-1-(1-alkenyl)-sn-glycero-3-phosphate. O-1-Alk-1-enyl-2-acyl-sn-glycero-3-phosphoethanolamine + H2O <=> 2-Acyl-1-(1-alkenyl)-sn-glycero-3-phosphate + Ethanolamine (R07385, EC 3.1.4.4). Catalysed by phospholipase D1/2: EHF44_25865.
* 3-(3-Hydroxyphenyl)propanoic acid <=> 3-(2,3-Dihydroxyphenyl)propanoate. 3-(3-Hydroxyphenyl)propanoic acid + Oxygen + NADH + H+ <=> 3-(2,3-Dihydroxyphenyl)propanoate + H2O + NAD+ (R06786, EC 1.14.13.127). Catalysed by 3-(3-hydroxy-phenyl)propionate hydroxylase: EHF44_03675.
* Phenylpropanoate <=> cis-3-(Carboxy-ethyl)-3,5-cyclo-hexadiene-1,2-diol. Phenylpropanoate + Oxygen + NADH + H+ <=> cis-3-(Carboxy-ethyl)-3,5-cyclo-hexadiene-1,2-diol + NAD+ (R06782, EC 1.14.12.19). Catalysed by 3-phenylpropionate/trans-cinnamate dioxygenase ferredoxin reductase component: EHF44_23875.
* 5-Hydroxyindoleacetaldehyde <=> 5-Hydroxyindoleacetate. 5-Hydroxyindoleacetaldehyde + NAD+ + H2O <=> 5-Hydroxyindoleacetate + H+ + NADH (R04903, EC 1.2.1.3). Catalysed by aldehyde dehydrogenase (NAD+): EHF44_02245, EHF44_13355, EHF44_13860, EHF44_24575.
* L-Selenocystathionine <=> Selenohomocysteine. L-Selenocystathionine + H2O <=> Selenohomocysteine + Ammonia + Pyruvate (R04941, EC 4.4.1.13). Catalysed by cysteine-S-conjugate beta-lyase: EHF44_15230, metC.
* Selenohomocysteine <=> L-Selenomethionine. Selenohomocysteine + 5-Methyltetrahydropteroyltri-L-glutamate <=> L-Selenomethionine + Tetrahydropteroyltri-L-glutamate (R09365, EC 2.1.1.13, 2.1.1.14). Catalysed by 5-methyltetrahydrofolate--homocysteine methyltransferase: EHF44_04965, EHF44_04970; 5-methyltetrahydropteroyltriglutamate--homocysteine methyltransferase: EHF44_18280.
* L-Selenomethionine <=> Selenomethionyl-tRNA(Met). ATP + L-Selenomethionine + tRNA(Met) <=> AMP + Diphosphate + Selenomethionyl-tRNA(Met) (R04773, EC 6.1.1.10). Catalysed by methionyl-tRNA synthetase: EHF44_09070.
* 2',3'-Cyclic GMP <=> Guanosine 3'-phosphate. 2',3'-Cyclic GMP + H2O <=> Guanosine 3'-phosphate (R05135, EC 3.1.4.16). Catalysed by 2',3'-cyclic-nucleotide 2'-phosphodiesterase / 3'-nucleotidase: EHF44_02535.
* Guanosine 3'-phosphate <=> Guanosine. Guanosine 3'-phosphate + H2O <=> Guanosine + Orthophosphate (R02148, EC 3.1.3.6). Catalysed by 2',3'-cyclic-nucleotide 2'-phosphodiesterase / 3'-nucleotidase: EHF44_02535; 5'/3'-nucleotidase: surE.
* trans-3-Chloroacrylic acid <=> trans-3-Chloroallyl aldehyde. trans-3-Chloroallyl aldehyde + H2O <=> trans-3-Chloroacrylic acid + 2 H+ (R05237, EC 1.2.1.3). Catalysed by aldehyde dehydrogenase (NAD+): EHF44_02245, EHF44_13355, EHF44_13860, EHF44_24575.
* trans-3-Chloroallyl aldehyde <=> trans-3-Chloro-2-propene-1-ol. trans-3-Chloro-2-propene-1-ol + NAD+ <=> trans-3-Chloroallyl aldehyde + NADH + H+ (R05233, EC 1.1.1.1). Catalysed by S-(hydroxymethyl)glutathione dehydrogenase / alcohol dehydrogenase: EHF44_25375.
* cis-3-Chloroacrylic acid <=> cis-3-Chloroallyl aldehyde. cis-3-Chloroallyl aldehyde + H2O <=> cis-3-Chloroacrylic acid + 2 H+ (R05238, EC 1.2.1.3). Catalysed by aldehyde dehydrogenase (NAD+): EHF44_02245, EHF44_13355, EHF44_13860, EHF44_24575.
* cis-3-Chloroallyl aldehyde <=> cis-3-Chloro-2-propene-1-ol. cis-3-Chloro-2-propene-1-ol + NAD+ <=> cis-3-Chloroallyl aldehyde + NADH + H+ (R05234, EC 1.1.1.1). Catalysed by S-(hydroxymethyl)glutathione dehydrogenase / alcohol dehydrogenase: EHF44_25375.
* Chloroacetic acid <=> Chloroacetaldehyde. Chloroacetaldehyde + NAD+ + H2O <=> Chloroacetic acid + NADH + H+ (R05286, EC 1.2.1.3). Catalysed by aldehyde dehydrogenase (NAD+): EHF44_02245, EHF44_13355, EHF44_13860, EHF44_24575.
* Chloroacetic acid <=> Glycolate. Chloroacetic acid + H2O <=> Glycolate + Hydrochloric acid (R05287, EC 3.8.1.2, 3.8.1.3). Catalysed by 2-haloacid dehalogenase: EHF44_12895; haloacetate dehalogenase: EHF44_04440.
* Adipyl-CoA <=> 5-Carboxy-2-pentenoyl-CoA. Adipyl-CoA + FAD <=> 5-Carboxy-2-pentenoyl-CoA + FADH2 (R06943, EC 1.3.99.-). Catalysed by acyl-CoA dehydrogenase: EHF44_22265.
* cis-2-Chloro-4-carboxymethylenebut-2-en-1,4-olide <=> 2-Chloromaleylacetate. cis-2-Chloro-4-carboxymethylenebut-2-en-1,4-olide + H2O <=> 2-Chloromaleylacetate (R05511, EC 3.1.1.45). Catalysed by carboxymethylenebutenolidase: EHF44_09910, EHF44_22570.
* D-Galactarate <=> 5-Dehydro-4-deoxy-D-glucarate. D-Galactarate <=> 5-Dehydro-4-deoxy-D-glucarate + H2O (R05608, EC 4.2.1.42). Catalysed by galactarate dehydratase: garD (EHF44_25590); L-talarate/galactarate dehydratase: EHF44_26465.
* L-Allothreonine <=> Glycine. L-Allothreonine <=> Glycine + Acetaldehyde (R06171, EC 4.1.2.48). Catalysed by threonine aldolase: EHF44_09850.
* (R,R)-Tartaric acid <=> 2-Hydroxy-3-oxosuccinate. (R,R)-Tartaric acid + NAD+ <=> 2-Hydroxy-3-oxosuccinate + NADH + H+ (R06180, EC 1.1.1.93). Catalysed by tartrate dehydrogenase/decarboxylase / D-malate dehydrogenase: EHF44_03370.
* 2-Fluorobenzoate <=> 2-Fluorocyclohexadiene-cis,cis-1,2-diol-1-carboxylate. 2-Fluorobenzoate + NADH + H+ + Oxygen <=> 2-Fluorocyclohexadiene-cis,cis-1,2-diol-1-carboxylate + NAD+ (R08100, EC 1.14.12.10). Catalysed by benzoate/toluate 1,2-dioxygenase subunit alpha: EHF44_23080; benzoate/toluate 1,2-dioxygenase subunit beta: benB; benzoate/toluate 1,2-dioxygenase reductase component: EHF44_23090.
* 3-Fluorobenzoate <=> 5-Fluorocyclohexadiene-cis,cis-1,2-diol-1-carboxylate. 3-Fluorobenzoate + NADH + H+ + Oxygen <=> 5-Fluorocyclohexadiene-cis,cis-1,2-diol-1-carboxylate + NAD+ (R08109, EC 1.14.12.10). Catalysed by benzoate/toluate 1,2-dioxygenase subunit alpha: EHF44_23080; benzoate/toluate 1,2-dioxygenase subunit beta: benB; benzoate/toluate 1,2-dioxygenase reductase component: EHF44_23090.
* 5-Fluorocyclohexadiene-cis,cis-1,2-diol-1-carboxylate <=> 4-Fluorocatechol. 5-Fluorocyclohexadiene-cis,cis-1,2-diol-1-carboxylate + NAD+ <=> 4-Fluorocatechol + NADH + CO2 + H+ (R08112, EC 1.3.1.25). Catalysed by dihydroxycyclohexadiene carboxylate dehydrogenase: EHF44_23095.
* 4-Fluorocatechol <=> 3-Fluoro-cis,cis-muconate. 4-Fluorocatechol + Oxygen <=> 3-Fluoro-cis,cis-muconate (R08115, EC 1.13.11.1). Catalysed by catechol 1,2-dioxygenase: catA.
* 3-Fluoro-cis,cis-muconate <=> 4-Fluoromuconolactone (R08116, EC 5.5.1.1). Catalysed by muconate cycloisomerase: EHF44_24900.
* 4-Fluoromuconolactone <=> 2-Maleylacetate. 4-Fluoromuconolactone + H2O <=> 2-Maleylacetate + Hydrofluoric acid (R08121, EC 3.1.1.45). Catalysed by carboxymethylenebutenolidase: EHF44_09910, EHF44_22570.
* 4-Fluorobenzoate <=> 4-Fluorocyclohexadiene-cis,cis-1,2-diol-1-carboxylate. 4-Fluorobenzoate + NADH + H+ + Oxygen <=> 4-Fluorocyclohexadiene-cis,cis-1,2-diol-1-carboxylate + NAD+ (R08110, EC 1.14.12.10). Catalysed by benzoate/toluate 1,2-dioxygenase subunit alpha: EHF44_23080; benzoate/toluate 1,2-dioxygenase subunit beta: benB; benzoate/toluate 1,2-dioxygenase reductase component: EHF44_23090.
* 4-Fluorocyclohexadiene-cis,cis-1,2-diol-1-carboxylate <=> 4-Fluorocatechol. 4-Fluorocyclohexadiene-cis,cis-1,2-diol-1-carboxylate + NAD+ <=> 4-Fluorocatechol + NADH + CO2 + H+ (R08113, EC 1.3.1.25). Catalysed by dihydroxycyclohexadiene carboxylate dehydrogenase: EHF44_23095.
* Linamarin <=> Acetone cyanohydrin. Linamarin + H2O <=> Acetone cyanohydrin + beta-D-Glucose (R10040, EC 3.2.1.21). Catalysed by beta-glucosidase: bglX.
* Biotin sulfoxide <=> Biotin. Biotin sulfoxide + NADPH + H+ <=> Biotin + NADP+ + H2O (R10127, EC 1.-.-.-). Catalysed by biotin/methionine sulfoxide reductase: EHF44_24235.
* 2-Dehydro-3-deoxy-L-fuconate <=> 2,4-Diketo-3-deoxy-L-fuconate. 2-Dehydro-3-deoxy-L-fuconate + NAD+ <=> 2,4-Diketo-3-deoxy-L-fuconate + NADH + H+ (R10690, EC 1.1.1.434). Catalysed by 2-dehydro-3-deoxy-L-fuconate 4-dehydrogenase: EHF44_13045.
* L-Allothreonine <=> L-2-Amino-3-oxobutanoic acid. L-Allothreonine + NADP+ <=> L-2-Amino-3-oxobutanoic acid + NADPH + H+ (R10851, EC 1.1.1.381). Catalysed by 3-hydroxy acid dehydrogenase / malonic semialdehyde reductase: ydfG.
* (S)-2-Aminobutanoate <=> 2-Oxobutanoate. (S)-2-Aminobutanoate + 2-Oxoglutarate <=> 2-Oxobutanoate + L-Glutamate (R10991, EC 2.6.1.42). Catalysed by branched-chain amino acid aminotransferase: EHF44_02960.
* (S)-2-Aminobutanoate <=> gamma-L-Glutamyl-L-2-aminobutyrate. ATP + L-Glutamate + (S)-2-Aminobutanoate <=> ADP + Orthophosphate + gamma-L-Glutamyl-L-2-aminobutyrate (R10993, EC 6.3.2.2). Catalysed by glutamate---cysteine ligase: gshA.
* gamma-L-Glutamyl-L-2-aminobutyrate <=> Ophthalmate. ATP + gamma-L-Glutamyl-L-2-aminobutyrate + Glycine <=> ADP + Orthophosphate + Ophthalmate (R10994, EC 6.3.2.3). Catalysed by glutathione synthase: EHF44_04165.
* Oxamate <=> Oxalate. Oxamate + H2O <=> Oxalate + Ammonia (R11617, EC 3.5.1.126). Catalysed by oxamate amidohydrolase: ggt (EHF44_25205).
* H. pylori KDO2-lipid IVA <=> Stearoyl-KDO2-lipid IVA. Octadecanoyl-[acyl-carrier protein] + H. pylori KDO2-lipid IVA <=> Stearoyl-KDO2-lipid IVA + Acyl-carrier protein (R12193, EC 2.3.1.-). Catalysed by Kdo2-lipid IVA lauroyltransferase/acyltransferase: EHF44_04625, EHF44_04630.
* Acyl-[acyl-carrier protein] <=> Acyl phosphate. Acyl-[acyl-carrier protein] + Orthophosphate <=> Acyl phosphate + Acyl-carrier protein (R12240, EC 2.3.1.274). Catalysed by phosphate acyltransferase: plsX (EHF44_11210).
* Daidzin <=> Daidzein. Daidzin + H2O <=> Daidzein + beta-D-Glucose (R13051, EC 3.2.1.21). Catalysed by beta-glucosidase: bglX.
* Acyl-[acyl-carrier protein] + Malonyl-[acyl-carrier protein] <=> 3-Oxoacyl-[acyl-carrier protein] + CO2 + Acyl-carrier protein (R02768, EC 2.3.1.179, 2.3.1.41). Catalysed by 3-oxoacyl-[acyl-carrier-protein] synthase I: EHF44_18640; 3-oxoacyl-[acyl-carrier-protein] synthase II: fabF, EHF44_18625.

[Other genes on the map]
* ccoN (EHF44_12535): cytochrome-c oxidase, cbb3-type subunit I [K00404; EC 7.1.1.9]
* EHF44_14600: cbb3-type cytochrome c oxidase subunit I [K00404; EC 7.1.1.9]
* ccoO (EHF44_12540): cytochrome-c oxidase, cbb3-type subunit II [K00405]
* EHF44_14595: cytochrome-c oxidase [K00405]
* ccoP (EHF44_12550): cytochrome-c oxidase, cbb3-type subunit III [K00406]
* EHF44_12545: CcoQ/FixQ family Cbb3-type cytochrome c oxidase assembly chaperone [K00407]
* petA (EHF44_07135): ubiquinol-cytochrome c reductase iron-sulfur subunit [K00411; EC 7.1.1.8]
* EHF44_07140: cytochrome bc complex cytochrome b subunit [K00412]
* EHF44_07145: cytochrome c1 [K00413]
* EHF44_08660: acyl-CoA desaturase [K00507; EC 1.14.19.1]
* EHF44_05950: F0F1 ATP synthase subunit A [K02108]
* EHF44_05960: F0F1 ATP synthase subunit B [K02109]
* EHF44_05955: F0F1 ATP synthase subunit C [K02110]
* EHF44_05970: F0F1 ATP synthase subunit alpha [K02111; EC 7.1.2.2, 7.2.2.1]
* atpD (EHF44_05980): F0F1 ATP synthase subunit beta [K02112; EC 7.1.2.2, 7.2.2.1]
* EHF44_05965: F0F1 ATP synthase subunit delta [K02113]
* EHF44_05985: F0F1 ATP synthase subunit epsilon [K02114]
* EHF44_05975: F0F1 ATP synthase subunit gamma [K02115]
* EHF44_04065: cytochrome c oxidase assembly protein [K02258]
* ctaD (EHF44_04070): cytochrome c oxidase subunit I [K02274; EC 7.1.1.9]
* ctaD (EHF44_20070): cytochrome c oxidase subunit I [K02274; EC 7.1.1.9]
* coxB (EHF44_04075): cytochrome c oxidase subunit II [K02275; EC 7.1.1.9]
* EHF44_20075: cytochrome B [K02275; EC 7.1.1.9]
* EHF44_04055: cytochrome c oxidase subunit 3 [K02276; EC 7.1.1.9]
* EHF44_20060: bb3-type cytochrome oxidase subunit IV [K02276; EC 7.1.1.9]
* EHF44_20065: bb3-type cytochrome oxidase subunit III [K02276; EC 7.1.1.9]
* EHF44_20055: cytochrome C oxidase subunit IV [K02277; EC 7.1.1.9]
* cyoC (EHF44_17625): cytochrome o ubiquinol oxidase subunit III [K02299]
* cyoC (EHF44_21085): cytochrome o ubiquinol oxidase subunit III [K02299]
* cyoC (EHF44_21670): cytochrome o ubiquinol oxidase subunit III [K02299]
* cyoD (EHF44_17620): cytochrome o ubiquinol oxidase subunit IV [K02300]
* cyoD (EHF44_21090): cytochrome o ubiquinol oxidase subunit IV [K02300]
* cyoD (EHF44_21665): cytochrome o ubiquinol oxidase subunit IV [K02300]
* waaC (EHF44_00210): lipopolysaccharide heptosyltransferase I [K02841; EC 2.4.99.23]
* waaC (EHF44_09340): lipopolysaccharide heptosyltransferase I [K02841; EC 2.4.99.23]
* waaC (EHF44_11625): lipopolysaccharide heptosyltransferase I [K02841; EC 2.4.99.23]
* waaF (EHF44_02970): lipopolysaccharide heptosyltransferase II [K02843; EC 2.4.99.24]
* EHF44_09355: O-antigen ligase family protein [K02847; EC 2.4.99.26]
* EHF44_07695: penicillin-binding protein 2 [K03587; EC 3.4.16.4]
* mtgA (EHF44_08095): monofunctional biosynthetic peptidoglycan transglycosylase [K03814; EC 2.4.99.28]
* EHF44_09905: NAD(P)/FAD-dependent oxidoreductase [K03885; EC 1.6.5.9]
* EHF44_23840: NAD(P)/FAD-dependent oxidoreductase [K03885; EC 1.6.5.9]
* EHF44_26175: NAD(P)/FAD-dependent oxidoreductase [K03885; EC 1.6.5.9]
* EHF44_06915: penicillin-binding protein 1A [K05366; EC 2.4.99.28, 3.4.16.4]
* EHF44_19845: PBP1A family penicillin-binding protein [K05366; EC 2.4.99.28, 3.4.16.4]
* EHF44_25075: penicillin-binding protein [K05366; EC 2.4.99.28, 3.4.16.4]
* pbpC (EHF44_05815): penicillin-binding protein 1C [K05367; EC 2.4.99.28]
* mrdA (EHF44_05145): penicillin-binding protein 2 [K05515; EC 3.4.16.4]
* EHF44_04325: D-alanyl-D-alanine carboxypeptidase [K07258; EC 3.4.16.4]
* EHF44_14085: D-alanyl-D-alanine carboxypeptidase [K07258; EC 3.4.16.4]
* dacB (EHF44_02885): D-alanyl-D-alanine carboxypeptidase/D-alanyl-D-alanine-endopeptidase [K07259; EC 3.4.16.4, 3.4.21.-]
* EHF44_06290: cytochrome C [K08738]
* EHF44_07490: cytochrome C [K08738]
* EHF44_19770: cytochrome c family protein [K08738]
* EHF44_18540: ornithine monooxygenase [K10531; EC 1.14.13.195, 1.14.13.196]
* EHF44_24450: SCP2 domain-containing protein [K24843]

[Modules complete in this genome]
* Valine/isoleucine biosynthesis, pyruvate => valine / 2-oxobutanoate => isoleucine (M00019)
* Serine biosynthesis, glycerate-3P => serine (M00020)
* Shikimate pathway, phosphoenolpyruvate + erythrose-4P => chorismate (M00022)
* Tryptophan biosynthesis, chorismate => tryptophan (M00023)
* Phenylalanine biosynthesis, chorismate => phenylpyruvate => phenylalanine (M00024)
* Tyrosine biosynthesis, chorismate => HPP => tyrosine (M00025)
* Tetrahydrofolate biosynthesis, GTP => THF (M00126)
* Histidine biosynthesis, PRPP => histidine (M00026)
* Ornithine biosynthesis, glutamate => ornithine (M00028)
* De novo purine biosynthesis, PRPP + glutamine => IMP (M00048)
* Adenine ribonucleotide biosynthesis, IMP => ADP,ATP (M00049)
* Guanine ribonucleotide biosynthesis, IMP => GDP,GTP (M00050)
* Pyrimidine ribonucleotide biosynthesis, UMP => UDP/UTP,CDP/CTP (M00052)
* Cytochrome c oxidase, cbb3-type (M00156)
* Deoxyribonucleotide biosynthesis, ADP/GDP/CDP/UDP => dATP/dGTP/dCTP/dUTP (M00053)
* Leucine degradation, leucine => acetoacetate + acetyl-CoA (M00036)
* beta-Oxidation, acyl-CoA synthesis (M00086)
* ADP-LDmanHep biosynthesis, sedoheptulose-7P => ADP-LDmanHep (M00064)
* Tyrosine degradation, tyrosine => homogentisate (M00044)
* Histidine degradation, histidine => N-formiminoglutamate => glutamate (M00045)
* NADH:quinone oxidoreductase, prokaryotes (M00144)
* Succinate dehydrogenase, prokaryotes (M00149)
* Citrate cycle, first carbon oxidation, oxaloacetate => 2-oxoglutarate (M00010)
* Citrate cycle, second carbon oxidation, 2-oxoglutarate => oxaloacetate (M00011)
* Glyoxylate cycle (M00012)
* Glycolysis, core module involving three-carbon compounds (M00002)
* Gluconeogenesis, oxaloacetate => fructose-6P (M00003)
* PRPP biosynthesis, ribose-5P => PRPP (M00005)
* NAD biosynthesis, aspartate => quinolinate => NAD (M00115)
* Glutathione biosynthesis, glutamate => glutathione (M00118)
* Pentose phosphate pathway, non-oxidative phase, fructose-6P => ribose-5P (M00007)
* Entner-Doudoroff pathway, glucose-6P => glyceraldehyde-3P + pyruvate (M00008)
* Citrate cycle (TCA cycle, Krebs cycle) (M00009)
* Proline biosynthesis, glutamate => proline (M00015)
* Lysine biosynthesis, succinyl-DAP pathway, aspartate => lysine (M00016)
* Threonine biosynthesis, aspartate => homoserine => threonine (M00018)
* Coenzyme A biosynthesis, pantothenate => CoA (M00120)
* Heme biosynthesis, plants and bacteria, glutamate => heme (M00121)
* Cobalamin biosynthesis, cobyrinate a,c-diamide => cobalamin (M00122)
* Biotin biosynthesis, pimeloyl-ACP/CoA => biotin (M00123)
* Cytochrome bc1 complex respiratory unit (M00151)
* Cytochrome c oxidase, prokaryotes (M00155)
* UDP-Glc biosynthesis, Glc => UDP-Glc (M00549)
* Glycine cleavage system (M00621)
* Cytochrome o ubiquinol oxidase (M00417)
* Dissimilatory nitrate reduction, nitrate => ammonia (M00530)
* Benzoate degradation, benzoate => catechol / methylbenzoate => methylcatechol (M00551)
* Sulfur oxidation, SOX system, thiosulfate => sulfate (M00595)
* Nicotinate degradation, nicotinate => fumarate (M00622)
* Catechol ortho-cleavage, catechol => 3-oxoadipate (M00568)
* Isoleucine biosynthesis, threonine => 2-oxobutanoate => isoleucine (M00570)
* F-type ATPase, prokaryotes and chloroplasts (M00157)
* Phosphate acetyltransferase-acetate kinase pathway, acetyl-CoA => acetate (M00579)
* Leucine biosynthesis, 2-oxoisovalerate => 2-oxoisocaproate (M00432)
* Fatty acid biosynthesis, initiation (M00082)
* Fatty acid biosynthesis, elongation (M00083)
* CAM (Crassulacean acid metabolism), dark (M00168)
* Pyruvate oxidation, pyruvate => acetyl-CoA (M00307)
* beta-Oxidation (M00087)
* Phosphatidylethanolamine (PE) biosynthesis, PA => PS => PE (M00093)
* Arginine biosynthesis, ornithine => arginine (M00844)
* dTDP-L-Rha biosynthesis, Glc-1P => dTDP-L-Rha (M00793)
* Lipoic acid biosynthesis, plants and bacteria, octanoyl-ACP => dihydrolipoyl-E2/H (M00881)
* Molybdenum cofactor biosynthesis, GTP => molybdenum cofactor (M00880)
* Pyrimidine deoxyribonucleotide biosynthesis, UDP => dTTP (M00938)
* UDP-L-FucNAc biosynthesis, UDP-GlcNAc => UDP-L-FucNAc (M00923)
* Proline degradation, proline => glutamate (M00970)
* Guanine ribonucleotide degradation, GMP => Urate (M00959)
* UDP-GlcNAc biosynthesis, prokaryotes, Fru-6P => UDP-GlcNAc (M00909)
* Adenine ribonucleotide degradation, AMP => Urate (M00958)
* Ubiquinone biosynthesis, O2-independent, prokaryotes, chorismate (+ polyprenyl-PP) => ubiquinol (M00989)
* UDP-MurNAc biosynthesis, Fru-6P => UDP-MurNAc (M00995)
* GDP-L-Fuc biosynthesis, GDP-Man => GDP-L-Fuc (M01016)
* PreQ1 biosynthesis, GTP => 7-Aminomethyl-7-deazaguanine (M00988)
* UDP-MurNAc biosynthesis, anhMurNAc => UDP-MurNAc (M00996)
* Methylcitrate cycle (M00982)
* GDP-Man biosynthesis, Fru-6P => GDP-Man (M01000)

[Related pathways]
* Glycolysis / Gluconeogenesis; Citrate cycle (TCA cycle); Pentose phosphate pathway; Pentose and glucuronate interconversions; Fructose and mannose metabolism; Galactose metabolism; Ascorbate and aldarate metabolism; Fatty acid biosynthesis; Fatty acid degradation; Steroid biosynthesis; Ubiquinone and other terpenoid-quinone biosynthesis; Oxidative phosphorylation; Arginine biosynthesis; Purine metabolism; Pyrimidine metabolism; Alanine, aspartate and glutamate metabolism; Glycine, serine and threonine metabolism; Monobactam biosynthesis; Cysteine and methionine metabolism; Valine, leucine and isoleucine degradation; Valine, leucine and isoleucine biosynthesis; Lysine biosynthesis; Lysine degradation; Arginine and proline metabolism; Carbapenem biosynthesis; Histidine metabolism; Tyrosine metabolism; Phenylalanine metabolism; Chlorocyclohexane and chlorobenzene degradation; Benzoate degradation; Fluorobenzoate degradation; Tryptophan metabolism; Phenylalanine, tyrosine and tryptophan biosynthesis; Novobiocin biosynthesis; Phenazine biosynthesis; beta-Alanine metabolism; Taurine and hypotaurine metabolism; Phosphonate and phosphinate metabolism; Selenocompound metabolism; Cyanoamino acid metabolism; D-Amino acid metabolism; Glutathione metabolism; Starch and sucrose metabolism; Amino sugar and nucleotide sugar metabolism; Streptomycin biosynthesis; Polyketide sugar unit biosynthesis; Acarbose and validamycin biosynthesis; Lipopolysaccharide biosynthesis; O-Antigen nucleotide sugar biosynthesis; Exopolysaccharide biosynthesis; Peptidoglycan biosynthesis; Teichoic acid biosynthesis; Glycerolipid metabolism; Inositol phosphate metabolism; Glycerophospholipid metabolism; Ether lipid metabolism; alpha-Linolenic acid metabolism; Pyruvate metabolism; Xylene degradation; Toluene degradation; Chloroalkane and chloroalkene degradation; Naphthalene degradation; Aminobenzoate degradation; Glyoxylate and dicarboxylate metabolism; Nitrotoluene degradation; Propanoate metabolism; Styrene degradation; Butanoate metabolism; C5-Branched dibasic acid metabolism; One carbon pool by folate; Methane metabolism; Carbon fixation in photosynthetic organisms; Thiamine metabolism; Riboflavin metabolism; Vitamin B6 metabolism; Nicotinate and nicotinamide metabolism; Pantothenate and CoA biosynthesis; Biotin metabolism; Lipoic acid metabolism; Folate biosynthesis; Porphyrin metabolism; Terpenoid backbone biosynthesis; Carotenoid biosynthesis; Pinene, camphor and geraniol degradation; Sesquiterpenoid and triterpenoid biosynthesis; Nitrogen metabolism; Sulfur metabolism; Caprolactam degradation; Degradation of flavonoids; Biosynthesis of various antibiotics; Biosynthesis of various plant secondary metabolites; Biosynthesis of unsaturated fatty acids; Biosynthesis of siderophore group nonribosomal peptides; Biosynthesis of vancomycin group antibiotics
